One subsystem of m9-EX_glyc_e:5.0Context_Model (extrevaro/e-merlin), a genome-scale metabolic model of Escherichia coli str. K-12 substr. MG1655: 16 reactions and 26 genes.
The model file names no subsystems; reactions are grouped by the subsystem or pathway that their identifiers have in BiGG, VMH, KEGG or MetaCyc, so a group may be only a fragment of its pathway.

1. Enolase, EC 4.2.1.11
   D-Glycerate 2-phosphate <=> H2O + Phosphoenolpyruvate  (cytosol)
   Genes: eno

2. Pyruvate kinase, EC 2.7.1.40
   ADP C10H12N5O10P2 + H+ + Phosphoenolpyruvate => ATP C10H12N5O13P3 + Pyruvate  (cytosol)
   Genes: pykF or pykA

3. Pyruvate dehydrogenase, EC 1.2.1, 1.2.1.51, 1.2.4.1
   Coenzyme A + Nicotinamide adenine dinucleotide + Pyruvate => Acetyl-CoA + CO2 + Nicotinamide adenine dinucleotide - reduced  (cytosol)
   Genes: aceE and aceF and lpd

4. Phosphoenolpyruvate synthase, EC 2.7.9.2
   ATP C10H12N5O13P3 + H2O + Pyruvate => AMP C10H12N5O7P + 2 H+ + Phosphoenolpyruvate + Phosphate  (cytosol)
   Genes: ppsA

5. Glucose-1-phosphatase, EC 3.1.3.10
   H2O + D-Glucose 1-phosphate => D-Glucose + Phosphate  (periplasm)
   Genes: agp

6. Glucose-1-phosphate adenylyltransferase, EC 2.7.7.27
   ATP C10H12N5O13P3 + D-Glucose 1-phosphate + H+ => ADPglucose C16H23N5O15P2 + Diphosphate  (cytosol)
   Genes: glgC

7. Glycogen synthase (ADPGlc), EC 2.4.1.21
   ADPglucose C16H23N5O15P2 => ADP C10H12N5O10P2 + Glycogen C6H10O5 + H+  (cytosol)
   Genes: glgA

8. Hexokinase (D-glucose:ATP), EC 2.7.1.1, 2.7.1.2
   ATP C10H12N5O13P3 + D-Glucose => ADP C10H12N5O10P2 + D-Glucose 6-phosphate + H+  (cytosol)
   Genes: glk

9. Glucose-6-phosphate isomerase, EC 5.3.1.9
   D-Glucose 6-phosphate <=> D-Fructose 6-phosphate  (cytosol)
   Genes: pgi

10. Phosphofructokinase, EC 2.7.1.11
   D-Fructose 6-phosphate + ATP C10H12N5O13P3 => ADP C10H12N5O10P2 + D-Fructose 1,6-bisphosphate + H+  (cytosol)
   Genes: pfkB or pfkA

11. Fructose-bisphosphate aldolase, EC 4.1.2.13
   D-Fructose 1,6-bisphosphate <=> Glyceraldehyde 3-phosphate + Dihydroxyacetone phosphate  (cytosol)
   Genes: ydjI or fbaB or fbaA

12. Triose-phosphate isomerase, EC 5.3.1.1
   Dihydroxyacetone phosphate <=> Glyceraldehyde 3-phosphate  (cytosol)
   Genes: tpiA

13. Glyceraldehyde-3-phosphate dehydrogenase, EC 1.2.1.12, 1.2.1.59
   Glyceraldehyde 3-phosphate + Nicotinamide adenine dinucleotide + Phosphate <=> 3-Phospho-D-glyceroyl phosphate + H+ + Nicotinamide adenine dinucleotide - reduced  (cytosol)
   Genes: gapA

14. Phosphoglycerate kinase, EC 2.7.2.3
   3-Phospho-D-glycerate + ATP C10H12N5O13P3 <=> 3-Phospho-D-glyceroyl phosphate + ADP C10H12N5O10P2  (cytosol)
   Genes: pgk

15. Fructose-bisphosphatase, EC 3.1.3.11
   D-Fructose 1,6-bisphosphate + H2O => D-Fructose 6-phosphate + Phosphate  (cytosol)
   Genes: yggF or glpX or fbp

16. Phosphoglycerate mutase, EC 5.4.2.1, 5.4.2.11, 5.4.2.12
   D-Glycerate 2-phosphate <=> 3-Phospho-D-glycerate  (cytosol)
   Genes: gpmA or gpmM or ytjC

Genes: eno, agp, ydjI, fbaB, fbaA, yggF, glpX, fbp, glgA, glgC, gapA, glk, aceE, aceF, lpd, pgi, pgk, gpmA, gpmM, ytjC, pfkB, pfkA, ppsA, pykF, pykA, tpiA

Subsystem: Glycolysis / Gluconeogenesis